Mada85 (Talon-Jost/SynCom): (5Z)-dodecenoate biosynthesis II
Organism: an organism or community that the file does not name
62 reactions and 14 genes.

- H+ + NADH + (2E)-Dodecenoyl-[acp] → NAD + Dodecanoyl-ACP in the cytosol. Dodecanoyl-[acyl-carrier protein]:malonyl-CoA C-acyltransferase(decarboxylating, oxoacyl- and enoyl-reducing) (EC 2.3.1.86), encoded by gnl_DSMZ_unitig_0_quiver_consensus_1211454_1209952 or gnl_DSMZ_unitig_0_quiver_consensus_1603439_1601883 or gnl_DSMZ_unitig_0_quiver_consensus_1694749_1694015 or gnl_DSMZ_unitig_0_quiver_consensus_230616_232151 or gnl_DSMZ_unitig_0_quiver_consensus_2468407_2469864 or gnl_DSMZ_unitig_0_quiver_consensus_3286444_3284924 or gnl_DSMZ_unitig_0_quiver_consensus_3290006_3288423 or gnl_DSMZ_unitig_0_quiver_consensus_516676_518130 or gnl_DSMZ_unitig_0_quiver_consensus_912853_911351.
- H+ + Dodecanoyl-ACP + Malonyl-acyl-carrierprotein- → CO2 + 3-oxotetradecanoyl-acp + ACP in the cytosol. dodecanoyl-[acyl-carrier-protein]:malonyl-[acyl-carrier-protein] C-acyltransferase (decarboxylating) (EC 2.3.1.86), encoded by gnl_DSMZ_unitig_0_quiver_consensus_1211454_1209952 or gnl_DSMZ_unitig_0_quiver_consensus_1603439_1601883 or gnl_DSMZ_unitig_0_quiver_consensus_1950703_1951665 or gnl_DSMZ_unitig_0_quiver_consensus_1952090_1953304 or gnl_DSMZ_unitig_0_quiver_consensus_230616_232151 or gnl_DSMZ_unitig_0_quiver_consensus_2468407_2469864 or gnl_DSMZ_unitig_0_quiver_consensus_3286444_3284924 or gnl_DSMZ_unitig_0_quiver_consensus_3290006_3288423 or gnl_DSMZ_unitig_0_quiver_consensus_516676_518130 or gnl_DSMZ_unitig_0_quiver_consensus_912853_911351.
- NADP + HMA ⇌ H+ + NADPH + 3-oxotetradecanoyl-acp in the cytosol. (3R)-3-Hydroxytetradecanoyl-[acyl-carrier-protein]:NADP+ oxidoreductase (EC 2.3.1.86), encoded by gnl_DSMZ_unitig_0_quiver_consensus_1211454_1209952 or gnl_DSMZ_unitig_0_quiver_consensus_1603439_1601883 or gnl_DSMZ_unitig_0_quiver_consensus_230616_232151 or gnl_DSMZ_unitig_0_quiver_consensus_2468407_2469864 or gnl_DSMZ_unitig_0_quiver_consensus_3286444_3284924 or gnl_DSMZ_unitig_0_quiver_consensus_3290006_3288423 or gnl_DSMZ_unitig_0_quiver_consensus_511825_511067 or gnl_DSMZ_unitig_0_quiver_consensus_516676_518130 or gnl_DSMZ_unitig_0_quiver_consensus_912853_911351.
- (R)-3-Hydroxybutanoyl-[acyl-carrier protein] → H2O + But-2-enoyl-[acyl-carrier protein] in the cytosol. (3R)-3-Hydroxybutanoyl-[acyl-carrier-protein] hydro-lyase (EC 4.2.1.59, 4.2.1.58, 4.2.1.60, 4.2.1.61), no gene assigned.
- H+ + NADH + But-2-enoyl-[acyl-carrier protein] → NAD + Butyryl-ACP in the cytosol. Butyryl-[acyl-carrier protein]:malonyl-CoA C-acyltransferase(decarboxylating, oxoacyl- and enoyl-reducing) (EC 2.3.1.86), encoded by gnl_DSMZ_unitig_0_quiver_consensus_1211454_1209952 or gnl_DSMZ_unitig_0_quiver_consensus_1603439_1601883 or gnl_DSMZ_unitig_0_quiver_consensus_1694749_1694015 or gnl_DSMZ_unitig_0_quiver_consensus_230616_232151 or gnl_DSMZ_unitig_0_quiver_consensus_2468407_2469864 or gnl_DSMZ_unitig_0_quiver_consensus_3286444_3284924 or gnl_DSMZ_unitig_0_quiver_consensus_3290006_3288423 or gnl_DSMZ_unitig_0_quiver_consensus_516676_518130 or gnl_DSMZ_unitig_0_quiver_consensus_912853_911351.
- H+ + Butyryl-ACP + Malonyl-acyl-carrierprotein- → CO2 + 3-Oxohexanoyl-[acp] + ACP in the cytosol. butyryl-[acyl-carrier protein]:malonyl-[acyl-carrier-protein] C-acyltransferase (decarboxylating) (EC 2.3.1.86), encoded by gnl_DSMZ_unitig_0_quiver_consensus_1211454_1209952 or gnl_DSMZ_unitig_0_quiver_consensus_1603439_1601883 or gnl_DSMZ_unitig_0_quiver_consensus_1950703_1951665 or gnl_DSMZ_unitig_0_quiver_consensus_1952090_1953304 or gnl_DSMZ_unitig_0_quiver_consensus_230616_232151 or gnl_DSMZ_unitig_0_quiver_consensus_2468407_2469864 or gnl_DSMZ_unitig_0_quiver_consensus_3286444_3284924 or gnl_DSMZ_unitig_0_quiver_consensus_3290006_3288423 or gnl_DSMZ_unitig_0_quiver_consensus_516676_518130 or gnl_DSMZ_unitig_0_quiver_consensus_912853_911351.
- NADP + D-3-Hydroxyhexanoyl-[acp] ⇌ H+ + NADPH + 3-Oxohexanoyl-[acp] in the cytosol. (3R)-3-Hydroxyhexanoyl-[acyl-carrier-protein]:NADP+ oxidoreductase (EC 2.3.1.86), encoded by gnl_DSMZ_unitig_0_quiver_consensus_1211454_1209952 or gnl_DSMZ_unitig_0_quiver_consensus_1603439_1601883 or gnl_DSMZ_unitig_0_quiver_consensus_230616_232151 or gnl_DSMZ_unitig_0_quiver_consensus_2468407_2469864 or gnl_DSMZ_unitig_0_quiver_consensus_3286444_3284924 or gnl_DSMZ_unitig_0_quiver_consensus_3290006_3288423 or gnl_DSMZ_unitig_0_quiver_consensus_511825_511067 or gnl_DSMZ_unitig_0_quiver_consensus_516676_518130 or gnl_DSMZ_unitig_0_quiver_consensus_912853_911351.
- (R)-3-Hydroxyacyl-[acyl-carrier protein] ⇌ H2O + But-2-enoyl-[acyl-carrier protein] in the cytosol. 3-hydroxyacyl-[acyl-carrier-protein] dehydratase (n-C4:0) (EC 4.2.1.59, 4.2.1.58, 4.2.1.60, 4.2.1.61), no gene assigned.
- D-3-Hydroxyhexanoyl-[acp] ⇌ H2O + (2E)-Hexenoyl-[acp] in the cytosol. (3R)-3-Hydroxybutanoyl-[acyl-carrier-protein] hydro-lyase (EC 2.3.1.86), encoded by gnl_DSMZ_unitig_0_quiver_consensus_1211454_1209952 or gnl_DSMZ_unitig_0_quiver_consensus_1603439_1601883 or gnl_DSMZ_unitig_0_quiver_consensus_230616_232151 or gnl_DSMZ_unitig_0_quiver_consensus_2468407_2469864 or gnl_DSMZ_unitig_0_quiver_consensus_3286444_3284924 or gnl_DSMZ_unitig_0_quiver_consensus_3290006_3288423 or gnl_DSMZ_unitig_0_quiver_consensus_516676_518130 or gnl_DSMZ_unitig_0_quiver_consensus_912853_911351.
- H+ + NADH + (2E)-Hexenoyl-[acp] → NAD + Hexanoyl-ACP in the cytosol. Hexanoyl-[acyl-carrier protein]:malonyl-CoA C-acyltransferase(decarboxylating, oxoacyl- and enoyl-reducing) (EC 2.3.1.86), encoded by gnl_DSMZ_unitig_0_quiver_consensus_1211454_1209952 or gnl_DSMZ_unitig_0_quiver_consensus_1603439_1601883 or gnl_DSMZ_unitig_0_quiver_consensus_1694749_1694015 or gnl_DSMZ_unitig_0_quiver_consensus_230616_232151 or gnl_DSMZ_unitig_0_quiver_consensus_2468407_2469864 or gnl_DSMZ_unitig_0_quiver_consensus_3286444_3284924 or gnl_DSMZ_unitig_0_quiver_consensus_3290006_3288423 or gnl_DSMZ_unitig_0_quiver_consensus_516676_518130 or gnl_DSMZ_unitig_0_quiver_consensus_912853_911351.
- H+ + Hexanoyl-ACP + Malonyl-acyl-carrierprotein- → CO2 + 3-oxooctanoyl-acp + ACP in the cytosol. hexanoyl-[acyl-carrier protein]:malonyl-[acyl-carrier-protein] C-acyltransferase (decarboxylating) (EC 2.3.1.86), encoded by gnl_DSMZ_unitig_0_quiver_consensus_1211454_1209952 or gnl_DSMZ_unitig_0_quiver_consensus_1603439_1601883 or gnl_DSMZ_unitig_0_quiver_consensus_1950703_1951665 or gnl_DSMZ_unitig_0_quiver_consensus_1952090_1953304 or gnl_DSMZ_unitig_0_quiver_consensus_230616_232151 or gnl_DSMZ_unitig_0_quiver_consensus_2468407_2469864 or gnl_DSMZ_unitig_0_quiver_consensus_3286444_3284924 or gnl_DSMZ_unitig_0_quiver_consensus_3290006_3288423 or gnl_DSMZ_unitig_0_quiver_consensus_516676_518130 or gnl_DSMZ_unitig_0_quiver_consensus_912853_911351.
- NADP + (R)-3-Hydroxyoctanoyl-[acyl-carrier protein] ⇌ H+ + NADPH + 3-oxooctanoyl-acp in the cytosol. (3R)-3-Hydroxyoctanoyl-[acyl-carrier-protein]:NADP+ oxidoreductase (EC 2.3.1.86), encoded by gnl_DSMZ_unitig_0_quiver_consensus_1211454_1209952 or gnl_DSMZ_unitig_0_quiver_consensus_1603439_1601883 or gnl_DSMZ_unitig_0_quiver_consensus_230616_232151 or gnl_DSMZ_unitig_0_quiver_consensus_2468407_2469864 or gnl_DSMZ_unitig_0_quiver_consensus_3286444_3284924 or gnl_DSMZ_unitig_0_quiver_consensus_3290006_3288423 or gnl_DSMZ_unitig_0_quiver_consensus_511825_511067 or gnl_DSMZ_unitig_0_quiver_consensus_516676_518130 or gnl_DSMZ_unitig_0_quiver_consensus_912853_911351.
- R-3-hydroxypalmitoyl-acyl-carrierprotein- ⇌ H2O + (2E)-Hexadecenoyl-[acp] in the cytosol. (3R)-3-Hydroxypalmitoyl-[acyl-carrier-protein] hydro-lyase (EC 2.3.1.86), encoded by gnl_DSMZ_unitig_0_quiver_consensus_1211454_1209952 or gnl_DSMZ_unitig_0_quiver_consensus_1603439_1601883 or gnl_DSMZ_unitig_0_quiver_consensus_230616_232151 or gnl_DSMZ_unitig_0_quiver_consensus_2468407_2469864 or gnl_DSMZ_unitig_0_quiver_consensus_3286444_3284924 or gnl_DSMZ_unitig_0_quiver_consensus_3290006_3288423 or gnl_DSMZ_unitig_0_quiver_consensus_516676_518130 or gnl_DSMZ_unitig_0_quiver_consensus_912853_911351.
- H+ + NADH + (2E)-Hexadecenoyl-[acp] → NAD + hexadecanoyl-acp in the cytosol. Hexadecanoyl-[acyl-carrier protein]:malonyl-CoA C-acyltransferase(decarboxylating, oxoacyl- and enoyl-reducing) (EC 2.3.1.86), encoded by gnl_DSMZ_unitig_0_quiver_consensus_1211454_1209952 or gnl_DSMZ_unitig_0_quiver_consensus_1603439_1601883 or gnl_DSMZ_unitig_0_quiver_consensus_1694749_1694015 or gnl_DSMZ_unitig_0_quiver_consensus_230616_232151 or gnl_DSMZ_unitig_0_quiver_consensus_2468407_2469864 or gnl_DSMZ_unitig_0_quiver_consensus_3286444_3284924 or gnl_DSMZ_unitig_0_quiver_consensus_3290006_3288423 or gnl_DSMZ_unitig_0_quiver_consensus_516676_518130 or gnl_DSMZ_unitig_0_quiver_consensus_912853_911351.
- H+ + NADH + (2E)-Hexadecenoyl-[acp] → NAD + Palmitoyl-ACP in the cytosol. trans hexadecenoyl-[acp] reductase (EC 1.3.1.9), encoded by gnl_DSMZ_unitig_0_quiver_consensus_1694749_1694015.
- H+ + Malonyl-acyl-carrierprotein- + Palmitoyl-ACP → CO2 + ACP + 3-Oxooctadecanoyl-[acyl-carrier protein] in the cytosol. 3-oxoacyl-[acyl-carrier-protein] synthase (n-C18:0) (EC 2.3.1.179, 2.3.1.41), encoded by gnl_DSMZ_unitig_0_quiver_consensus_1952090_1953304.
- H+ + NADPH + 3-Oxooctadecanoyl-[acyl-carrier protein] ⇌ NADP + R-3-Hydroxyoctadecanoyl-acyl-carrierprotein- in the cytosol. 3-oxoacyl-[acyl-carrier-protein] reductase (n-C18:0) (EC 1.1.1.100), encoded by gnl_DSMZ_unitig_0_quiver_consensus_511825_511067.
- R-3-Hydroxyoctadecanoyl-acyl-carrierprotein- → H2O + trans-octadec-2-enoyl-[acyl-carrier protein] in the cytosol. 3-hydroxyacyl-[acyl-carrier-protein] dehydratase (n-C18:0) (EC 4.2.1.59, 4.2.1.58, 4.2.1.60, 4.2.1.61), no gene assigned.
- (R)-3-Hydroxyoctanoyl-[acyl-carrier protein] → H2O + (2E)-Octenoyl-[acp] in the cytosol. (3R)-3-Hydroxybutanoyl-[acyl-carrier-protein] hydro-lyase (EC 2.3.1.86), encoded by gnl_DSMZ_unitig_0_quiver_consensus_1211454_1209952 or gnl_DSMZ_unitig_0_quiver_consensus_1603439_1601883 or gnl_DSMZ_unitig_0_quiver_consensus_230616_232151 or gnl_DSMZ_unitig_0_quiver_consensus_2468407_2469864 or gnl_DSMZ_unitig_0_quiver_consensus_3286444_3284924 or gnl_DSMZ_unitig_0_quiver_consensus_3290006_3288423 or gnl_DSMZ_unitig_0_quiver_consensus_516676_518130 or gnl_DSMZ_unitig_0_quiver_consensus_912853_911351.
- H+ + NADH + (2E)-Octenoyl-[acp] → NAD + Octanoyl-ACP in the cytosol. Octanoyl-[acyl-carrier protein]:malonyl-CoA C-acyltransferase(decarboxylating, oxoacyl- and enoyl-reducing) (EC 2.3.1.86), encoded by gnl_DSMZ_unitig_0_quiver_consensus_1211454_1209952 or gnl_DSMZ_unitig_0_quiver_consensus_1603439_1601883 or gnl_DSMZ_unitig_0_quiver_consensus_1694749_1694015 or gnl_DSMZ_unitig_0_quiver_consensus_230616_232151 or gnl_DSMZ_unitig_0_quiver_consensus_2468407_2469864 or gnl_DSMZ_unitig_0_quiver_consensus_3286444_3284924 or gnl_DSMZ_unitig_0_quiver_consensus_3290006_3288423 or gnl_DSMZ_unitig_0_quiver_consensus_516676_518130 or gnl_DSMZ_unitig_0_quiver_consensus_912853_911351.
- H+ + Octanoyl-ACP + Malonyl-acyl-carrierprotein- → CO2 + 3-oxodecanoyl-acp + ACP in the cytosol. Octanoyl-[acyl-carrier protein]:malonyl-[acyl-carrier-protein] C-acyltransferase (decarboxylating) (EC 2.3.1.86), encoded by gnl_DSMZ_unitig_0_quiver_consensus_1211454_1209952 or gnl_DSMZ_unitig_0_quiver_consensus_1603439_1601883 or gnl_DSMZ_unitig_0_quiver_consensus_1950703_1951665 or gnl_DSMZ_unitig_0_quiver_consensus_1952090_1953304 or gnl_DSMZ_unitig_0_quiver_consensus_230616_232151 or gnl_DSMZ_unitig_0_quiver_consensus_2468407_2469864 or gnl_DSMZ_unitig_0_quiver_consensus_3286444_3284924 or gnl_DSMZ_unitig_0_quiver_consensus_3290006_3288423 or gnl_DSMZ_unitig_0_quiver_consensus_516676_518130 or gnl_DSMZ_unitig_0_quiver_consensus_912853_911351.
- H+ + NADPH + 3-oxodecanoyl-acp → NADP + (R)-3-Hydroxydecanoyl-[acyl-carrier protein] in the cytosol. (3R)-3-Hydroxydecanoyl-[acyl-carrier-protein]:NADP+ oxidoreductase (EC 2.3.1.86), encoded by gnl_DSMZ_unitig_0_quiver_consensus_1211454_1209952 or gnl_DSMZ_unitig_0_quiver_consensus_1603439_1601883 or gnl_DSMZ_unitig_0_quiver_consensus_230616_232151 or gnl_DSMZ_unitig_0_quiver_consensus_2468407_2469864 or gnl_DSMZ_unitig_0_quiver_consensus_3286444_3284924 or gnl_DSMZ_unitig_0_quiver_consensus_3290006_3288423 or gnl_DSMZ_unitig_0_quiver_consensus_511825_511067 or gnl_DSMZ_unitig_0_quiver_consensus_516676_518130 or gnl_DSMZ_unitig_0_quiver_consensus_912853_911351.
- (R)-3-Hydroxydecanoyl-[acyl-carrier protein] ⇌ H2O + (2E)-Decenoyl-[acp] in the cytosol. (3R)-3-Hydroxybutanoyl-[acyl-carrier-protein] hydro-lyase (EC 2.3.1.86), encoded by gnl_DSMZ_unitig_0_quiver_consensus_1211454_1209952 or gnl_DSMZ_unitig_0_quiver_consensus_1603439_1601883 or gnl_DSMZ_unitig_0_quiver_consensus_230616_232151 or gnl_DSMZ_unitig_0_quiver_consensus_2468407_2469864 or gnl_DSMZ_unitig_0_quiver_consensus_3286444_3284924 or gnl_DSMZ_unitig_0_quiver_consensus_3290006_3288423 or gnl_DSMZ_unitig_0_quiver_consensus_516676_518130 or gnl_DSMZ_unitig_0_quiver_consensus_912853_911351.
- H+ + NADH + (2E)-Decenoyl-[acp] → NAD + Decanoyl-ACP in the cytosol. Decanoyl-[acyl-carrier protein]:malonyl-CoA C-acyltransferase(decarboxylating, oxoacyl- and enoyl-reducing) (EC 2.3.1.86), encoded by gnl_DSMZ_unitig_0_quiver_consensus_1211454_1209952 or gnl_DSMZ_unitig_0_quiver_consensus_1603439_1601883 or gnl_DSMZ_unitig_0_quiver_consensus_1694749_1694015 or gnl_DSMZ_unitig_0_quiver_consensus_230616_232151 or gnl_DSMZ_unitig_0_quiver_consensus_2468407_2469864 or gnl_DSMZ_unitig_0_quiver_consensus_3286444_3284924 or gnl_DSMZ_unitig_0_quiver_consensus_3290006_3288423 or gnl_DSMZ_unitig_0_quiver_consensus_516676_518130 or gnl_DSMZ_unitig_0_quiver_consensus_912853_911351.
- H+ + Decanoyl-ACP + Malonyl-acyl-carrierprotein- → CO2 + 3-oxododecanoyl-acp + ACP in the cytosol. Decanoyl-[acyl-carrier protein]:malonyl-[acyl-carrier-protein] C-acyltransferase (decarboxylating) (EC 2.3.1.86), encoded by gnl_DSMZ_unitig_0_quiver_consensus_1211454_1209952 or gnl_DSMZ_unitig_0_quiver_consensus_1603439_1601883 or gnl_DSMZ_unitig_0_quiver_consensus_1950703_1951665 or gnl_DSMZ_unitig_0_quiver_consensus_1952090_1953304 or gnl_DSMZ_unitig_0_quiver_consensus_230616_232151 or gnl_DSMZ_unitig_0_quiver_consensus_2468407_2469864 or gnl_DSMZ_unitig_0_quiver_consensus_3286444_3284924 or gnl_DSMZ_unitig_0_quiver_consensus_3290006_3288423 or gnl_DSMZ_unitig_0_quiver_consensus_516676_518130 or gnl_DSMZ_unitig_0_quiver_consensus_912853_911351.
- NADP + D-3-Hydroxydodecanoyl-[acp] ⇌ H+ + NADPH + 3-oxododecanoyl-acp in the cytosol. (3R)-3-Hydroxydodecanoyl-[acyl-carrier-protein]:NADP+ oxidoreductase (EC 2.3.1.86), encoded by gnl_DSMZ_unitig_0_quiver_consensus_1211454_1209952 or gnl_DSMZ_unitig_0_quiver_consensus_1603439_1601883 or gnl_DSMZ_unitig_0_quiver_consensus_230616_232151 or gnl_DSMZ_unitig_0_quiver_consensus_2468407_2469864 or gnl_DSMZ_unitig_0_quiver_consensus_3286444_3284924 or gnl_DSMZ_unitig_0_quiver_consensus_3290006_3288423 or gnl_DSMZ_unitig_0_quiver_consensus_511825_511067 or gnl_DSMZ_unitig_0_quiver_consensus_516676_518130 or gnl_DSMZ_unitig_0_quiver_consensus_912853_911351.
- HMA ⇌ H2O + (2E)-Tetradecenoyl-[acp] in the cytosol. (3R)-3-Hydroxypalmitoyl-[acyl-carrier-protein] hydro-lyase (EC 2.3.1.86), encoded by gnl_DSMZ_unitig_0_quiver_consensus_1211454_1209952 or gnl_DSMZ_unitig_0_quiver_consensus_1603439_1601883 or gnl_DSMZ_unitig_0_quiver_consensus_230616_232151 or gnl_DSMZ_unitig_0_quiver_consensus_2468407_2469864 or gnl_DSMZ_unitig_0_quiver_consensus_3286444_3284924 or gnl_DSMZ_unitig_0_quiver_consensus_3290006_3288423 or gnl_DSMZ_unitig_0_quiver_consensus_516676_518130 or gnl_DSMZ_unitig_0_quiver_consensus_912853_911351.
- H+ + NADH + (2E)-Tetradecenoyl-[acp] → NAD + Myristoyl-ACP in the cytosol. Tetradecanoyl-[acyl-carrier protein]:malonyl-CoA C-acyltransferase(decarboxylating, oxoacyl- and enoyl-reducing) (EC 2.3.1.86), encoded by gnl_DSMZ_unitig_0_quiver_consensus_1211454_1209952 or gnl_DSMZ_unitig_0_quiver_consensus_1603439_1601883 or gnl_DSMZ_unitig_0_quiver_consensus_1694749_1694015 or gnl_DSMZ_unitig_0_quiver_consensus_230616_232151 or gnl_DSMZ_unitig_0_quiver_consensus_2468407_2469864 or gnl_DSMZ_unitig_0_quiver_consensus_3286444_3284924 or gnl_DSMZ_unitig_0_quiver_consensus_3290006_3288423 or gnl_DSMZ_unitig_0_quiver_consensus_516676_518130 or gnl_DSMZ_unitig_0_quiver_consensus_912853_911351.
- H+ + Myristoyl-ACP + Malonyl-acyl-carrierprotein- → CO2 + 3-oxohexadecanoyl-acp + ACP in the cytosol. Tetradecanoyl-[acyl-carrier protein]:malonyl-[acyl-carrier-protein] C-acyltransferase (decarboxylating) (EC 2.3.1.86), encoded by gnl_DSMZ_unitig_0_quiver_consensus_1211454_1209952 or gnl_DSMZ_unitig_0_quiver_consensus_1603439_1601883 or gnl_DSMZ_unitig_0_quiver_consensus_1950703_1951665 or gnl_DSMZ_unitig_0_quiver_consensus_1952090_1953304 or gnl_DSMZ_unitig_0_quiver_consensus_230616_232151 or gnl_DSMZ_unitig_0_quiver_consensus_2468407_2469864 or gnl_DSMZ_unitig_0_quiver_consensus_3286444_3284924 or gnl_DSMZ_unitig_0_quiver_consensus_3290006_3288423 or gnl_DSMZ_unitig_0_quiver_consensus_516676_518130 or gnl_DSMZ_unitig_0_quiver_consensus_912853_911351.
- NADP + R-3-hydroxypalmitoyl-acyl-carrierprotein- ⇌ H+ + NADPH + 3-oxohexadecanoyl-acp in the cytosol. (3R)-3-Hydroxypalmitoyl-[acyl-carrier-protein]:NADP+ oxidoreductase (EC 2.3.1.86), encoded by gnl_DSMZ_unitig_0_quiver_consensus_1211454_1209952 or gnl_DSMZ_unitig_0_quiver_consensus_1603439_1601883 or gnl_DSMZ_unitig_0_quiver_consensus_230616_232151 or gnl_DSMZ_unitig_0_quiver_consensus_2468407_2469864 or gnl_DSMZ_unitig_0_quiver_consensus_3286444_3284924 or gnl_DSMZ_unitig_0_quiver_consensus_3290006_3288423 or gnl_DSMZ_unitig_0_quiver_consensus_511825_511067 or gnl_DSMZ_unitig_0_quiver_consensus_516676_518130 or gnl_DSMZ_unitig_0_quiver_consensus_912853_911351.
- NADP + (R)-3-Hydroxybutanoyl-[acyl-carrier protein] ⇌ H+ + NADPH + Acetoacetyl-ACP in the cytosol. (3R)-3-Hydroxybutanoyl-[acyl-carrier protein]:NADP+ oxidoreductase (EC 2.3.1.86), encoded by gnl_DSMZ_unitig_0_quiver_consensus_1211454_1209952 or gnl_DSMZ_unitig_0_quiver_consensus_1603439_1601883 or gnl_DSMZ_unitig_0_quiver_consensus_230616_232151 or gnl_DSMZ_unitig_0_quiver_consensus_2468407_2469864 or gnl_DSMZ_unitig_0_quiver_consensus_3286444_3284924 or gnl_DSMZ_unitig_0_quiver_consensus_3290006_3288423 or gnl_DSMZ_unitig_0_quiver_consensus_511825_511067 or gnl_DSMZ_unitig_0_quiver_consensus_516676_518130 or gnl_DSMZ_unitig_0_quiver_consensus_912853_911351.
- H+ + NADH + trans-2,3-Dehydroacyl-[acyl-carrier protein] → NAD + Acyl-[acyl-carrier protein] in the cytosol. acyl-[acyl-carrier-protein]:NAD+ oxidoreductase (EC 1.3.1.9), encoded by gnl_DSMZ_unitig_0_quiver_consensus_1694749_1694015.
- R-3-hydroxypalmitoyl-acyl-carrierprotein- ⇌ H2O + 2-Hexadecenoyl-[acyl-carrier protein] in the cytosol. (3R)-3-Hydroxypalmitoyl-[acyl-carrier protein] hydro-lyase (EC 4.2.1.59, 4.2.1.58, 4.2.1.60, 4.2.1.61), no gene assigned.
- H+ + NADH + (2E)-Octadecenoyl-[acp] → NAD + Stearoyl-[acyl-carrier protein] in the cytosol. rxn07579 (EC 1.3.1.9), encoded by gnl_DSMZ_unitig_0_quiver_consensus_1694749_1694015.
- H+ + Malonyl-acyl-carrierprotein- + cis-dec-3-enoyl-[acyl-carrier protein] → CO2 + ACP + 3-oxo-cis-dodec-5-enoyl-[acyl-carrier protein] in the cytosol. 3-oxoacyl-[acyl-carrier-protein] synthase (n-C12:1) (EC 2.3.1.179, 2.3.1.41), encoded by gnl_DSMZ_unitig_0_quiver_consensus_1952090_1953304.
- H+ + NADPH + 3-oxo-cis-dodec-5-enoyl-[acyl-carrier protein] ⇌ NADP + (R)-3-hydroxy-cis-dodec-5-enoyl-[acyl-carrier protein] in the cytosol. 3-oxoacyl-[acyl-carrier-protein] reductase (n-C12:1) (EC 1.1.1.100), encoded by gnl_DSMZ_unitig_0_quiver_consensus_511825_511067.
- (R)-3-hydroxy-cis-dodec-5-enoyl-[acyl-carrier protein] → H2O + trans-3-cis-5-dodecenoyl-[acyl-carrier protein] in the cytosol. 3-hydroxyacyl-[acyl-carrier-protein] dehydratase (n-C12:1) (EC 4.2.1.59, 4.2.1.58, 4.2.1.60, 4.2.1.61), no gene assigned.
- H+ + NADH + trans-3-cis-5-dodecenoyl-[acyl-carrier protein] ⇌ NAD + cis-dodec-5-enoyl-[acyl-carrier protein] in the cytosol. enoyl-[acyl-carrier-protein] reductase (NADH) (n-C12:1) (EC 1.3.1.9), encoded by gnl_DSMZ_unitig_0_quiver_consensus_1694749_1694015.
- H+ + Malonyl-acyl-carrierprotein- + cis-dodec-5-enoyl-[acyl-carrier protein] → CO2 + ACP + 3-oxo-cis-myristol-7-eoyl-[acyl-carrier protein] in the cytosol. 3-oxoacyl-[acyl-carrier-protein] synthase (n-C14:1) (EC 2.3.1.179, 2.3.1.41), encoded by gnl_DSMZ_unitig_0_quiver_consensus_1952090_1953304.
- H+ + NADPH + 3-oxo-cis-myristol-7-eoyl-[acyl-carrier protein] ⇌ NADP + (R)-3-hydroxy-cis-myristol-7-eoyl-[acyl-carrier protein] in the cytosol. 3-oxoacyl-[acyl-carrier-protein] reductase (n-C14:1) (EC 1.1.1.100), encoded by gnl_DSMZ_unitig_0_quiver_consensus_511825_511067.
- (R)-3-hydroxy-cis-myristol-7-eoyl-[acyl-carrier protein] → H2O + trans-3-cis-7-myristoleoyl-[acyl-carrier protein] in the cytosol. 3-hydroxyacyl-[acyl-carrier-protein] dehydratase (n-C14:1) (EC 4.2.1.59, 4.2.1.58, 4.2.1.60, 4.2.1.61), no gene assigned.
- H+ + NADH + trans-3-cis-7-myristoleoyl-[acyl-carrier protein] ⇌ NAD + Tetradecenoyl-ACP in the cytosol. enoyl-[acyl-carrier-protein] reductase (NADH) (n-C14:1) (EC 1.3.1.9), encoded by gnl_DSMZ_unitig_0_quiver_consensus_1694749_1694015.
- H+ + Malonyl-acyl-carrierprotein- + Tetradecenoyl-ACP → CO2 + ACP + 3-oxo-cis-palm-9-eoyl-[acyl-carrier protein] in the cytosol. 3-oxoacyl-[acyl-carrier-protein] synthase (n-C16:1) (EC 2.3.1.179, 2.3.1.41), encoded by gnl_DSMZ_unitig_0_quiver_consensus_1952090_1953304.
- H+ + NADPH + 3-oxo-cis-palm-9-eoyl-[acyl-carrier protein] ⇌ NADP + (R)-3-hydroxy-cis-palm-9-eoyl-[acyl-carrier protein] in the cytosol. 3-oxoacyl-[acyl-carrier-protein] reductase (n-C16:1) (EC 1.1.1.100), encoded by gnl_DSMZ_unitig_0_quiver_consensus_511825_511067.
- (R)-3-hydroxy-cis-palm-9-eoyl-[acyl-carrier protein] → H2O + trans-3-cis-9-palmitoleoyl-[acyl-carrier protein] in the cytosol. 3-hydroxyacyl-[acyl-carrier-protein] dehydratase (n-C16:1) (EC 4.2.1.59, 4.2.1.58, 4.2.1.60, 4.2.1.61), no gene assigned.
- H+ + NADH + trans-3-cis-9-palmitoleoyl-[acyl-carrier protein] ⇌ NAD + Hexadecenoyl-ACP in the cytosol. enoyl-[acyl-carrier-protein] reductase (NADH) (n-C16:1) (EC 1.3.1.9), encoded by gnl_DSMZ_unitig_0_quiver_consensus_1694749_1694015.
- H+ + Malonyl-acyl-carrierprotein- + Hexadecenoyl-ACP → CO2 + ACP + 3-oxo-cis-vacc-11-enoyl-[acyl-carrier protein] in the cytosol. 3-oxoacyl-[acyl-carrier-protein] synthase (n-C18:1) (EC 2.3.1.179, 2.3.1.41), encoded by gnl_DSMZ_unitig_0_quiver_consensus_1952090_1953304.
- H+ + NADPH + 3-oxo-cis-vacc-11-enoyl-[acyl-carrier protein] ⇌ NADP + (R)-3-hydroxy-cis-vacc-11-enoyl-[acyl-carrier protein] in the cytosol. 3-oxoacyl-[acyl-carrier-protein] reductase (n-C18:1) (EC 1.1.1.100), encoded by gnl_DSMZ_unitig_0_quiver_consensus_511825_511067.
- (R)-3-hydroxy-cis-vacc-11-enoyl-[acyl-carrier protein] → H2O + trans-3-cis-11-vacceoyl-[acyl-carrier protein] in the cytosol. 3-hydroxyacyl-[acyl-carrier-protein] dehydratase (n-C18:1) (EC 4.2.1.59, 4.2.1.58, 4.2.1.60, 4.2.1.61), no gene assigned.
- H+ + NADH + trans-3-cis-11-vacceoyl-[acyl-carrier protein] ⇌ NAD + Octadecenoyl-ACP in the cytosol. enoyl-[acyl-carrier-protein] reductase (NADH) (n-C18:1) (EC 1.3.1.9), encoded by gnl_DSMZ_unitig_0_quiver_consensus_1694749_1694015.
- H+ + O2 + strcoa → H2O2 + (2E)-Octadecenoyl-CoA in the cytosol. acyl-CoA oxidase (octadecanoyl-CoA), peroxisomal (EC 1.3.3.6), encoded by gnl_DSMZ_unitig_0_quiver_consensus_1495936_1494068 or gnl_DSMZ_unitig_0_quiver_consensus_2676364_2675207.
- O2 + Palmitoyl-CoA → H2O2 + (2E)-Hexadecenoyl-CoA in the cytosol. acyl-CoA oxidase (hexadecanoyl-CoA), peroxisomal (EC 1.3.3.6), encoded by gnl_DSMZ_unitig_0_quiver_consensus_1495936_1494068 or gnl_DSMZ_unitig_0_quiver_consensus_2676364_2675207.
- O2 + Myristoyl-CoA → H2O2 + (2E)-Tetradecenoyl-CoA in the cytosol. acyl-CoA oxidase (EC 1.3.3.6), encoded by gnl_DSMZ_unitig_0_quiver_consensus_1495936_1494068 or gnl_DSMZ_unitig_0_quiver_consensus_2676364_2675207.
- O2 + Lauroyl-CoA → H2O2 + (2E)-Dodecenoyl-CoA in the cytosol. acyl-CoA oxidase (dodecanoyl-CoA), peroxisomal (EC 1.3.3.6), encoded by gnl_DSMZ_unitig_0_quiver_consensus_1495936_1494068 or gnl_DSMZ_unitig_0_quiver_consensus_2676364_2675207.
- O2 + Decanoyl-CoA → H2O2 + (2E)-Decenoyl-CoA in the cytosol. acyl-CoA oxidase (decanoyl-CoA), peroxisomal (EC 1.3.3.6), encoded by gnl_DSMZ_unitig_0_quiver_consensus_1495936_1494068 or gnl_DSMZ_unitig_0_quiver_consensus_2676364_2675207.
- 12 H+ + 8 NADPH + 4 Malonyl-acyl-carrierprotein- + Iso-C6:0 ACP → 4 H2O + 4 CO2 + 8 NADP + 4 ACP + Iso-C14:0 ACP in the cytosol. b-ketoacyl synthetase (Iso-C14:0) (EC 2.3.1.179, 2.3.1.41), encoded by gnl_DSMZ_unitig_0_quiver_consensus_1952090_1953304.
- 12 H+ + 8 NADPH + 4 Malonyl-acyl-carrierprotein- + Iso-C7:0 ACP → 4 H2O + 4 CO2 + 8 NADP + 4 ACP + iso-C15:0 ACP in the cytosol. b-ketoacyl synthetase (Iso-C15:0) (EC 2.3.1.179, 2.3.1.41), encoded by gnl_DSMZ_unitig_0_quiver_consensus_1952090_1953304.
- 15 H+ + 10 NADPH + 5 Malonyl-acyl-carrierprotein- + Fatty Acid (n-C5:0 ACP) → 5 H2O + 5 CO2 + 10 NADP + 5 ACP + pentadecanoyl-ACP (n-C15:0ACP) in the cytosol. b-ketoacyl synthetase (C15:0) (EC 2.3.1.179, 2.3.1.41), encoded by gnl_DSMZ_unitig_0_quiver_consensus_1952090_1953304.
- 15 H+ + 10 NADPH + 5 Malonyl-acyl-carrierprotein- + Iso-C6:0 ACP → 5 H2O + 5 CO2 + 10 NADP + 5 ACP + Iso-C16:0 ACP in the cytosol. b-ketoacyl synthetase (Iso-C16:0) (EC 2.3.1.179, 2.3.1.41), encoded by gnl_DSMZ_unitig_0_quiver_consensus_1952090_1953304.
- 18 H+ + 12 NADPH + 6 Malonyl-acyl-carrierprotein- + Fatty Acid (n-C5:0 ACP) → 6 H2O + 6 CO2 + 12 NADP + 6 ACP + heptadecanoyl-ACP (n-C17:0ACP) in the cytosol. b-ketoacyl synthetase (C17:0) (EC 2.3.1.179, 2.3.1.41), encoded by gnl_DSMZ_unitig_0_quiver_consensus_1952090_1953304.
- H+ + Malonyl-acyl-carrierprotein- → CO2 + Acetyl-ACP in the cytosol. MALONYL-ACPDECARBOX-RXN (EC 2.3.1.179, 2.3.1.41), encoded by gnl_DSMZ_unitig_0_quiver_consensus_1952090_1953304.
- H+ + Malonyl-acyl-carrierprotein- + Acetyl-ACP → CO2 + Acetoacetyl-ACP + ACP in the cytosol. Acyl-[acyl-carrier-protein]:malonyl-[acyl-carrier-protein] C-acyltransferase (decarboxylating) (EC 2.3.1.86), encoded by gnl_DSMZ_unitig_0_quiver_consensus_1211454_1209952 or gnl_DSMZ_unitig_0_quiver_consensus_1603439_1601883 or gnl_DSMZ_unitig_0_quiver_consensus_1950703_1951665 or gnl_DSMZ_unitig_0_quiver_consensus_1952090_1953304 or gnl_DSMZ_unitig_0_quiver_consensus_230616_232151 or gnl_DSMZ_unitig_0_quiver_consensus_2468407_2469864 or gnl_DSMZ_unitig_0_quiver_consensus_3286444_3284924 or gnl_DSMZ_unitig_0_quiver_consensus_3290006_3288423 or gnl_DSMZ_unitig_0_quiver_consensus_516676_518130 or gnl_DSMZ_unitig_0_quiver_consensus_912853_911351.